One subsystem of GCA_025147485.1 (dienerlab/2026_strain_course), a genome-scale metabolic model of an organism or community that the file does not name: 5 reactions and 4 genes.

1. Glycerone phosphate phosphohydrolase (alkaline optimum), EC 3.1.3.2, 3.1.3.1
   H2O + Glycerone-phosphate → Phosphate + Glycerone  (cytosol)
   Genes: CP102263_1_1892 or CP102263_1_3600 or CP102263_1_504 or CP102263_1_821

2. thiamin monophosphate phosphohydrolase, EC 3.1.3.2, 3.1.3.1
   H2O + Thiamine phosphate → Phosphate + Thiamin  (cytosol)
   Genes: CP102263_1_1892 or CP102263_1_3600 or CP102263_1_504 or CP102263_1_821

3. 4-Nitrophenyl phosphate phosphohydrolase, EC 3.1.3.2, 3.1.3.1
   H2O + 4-Nitrophenyl phosphate → Phosphate + PNP  (cytosol)
   Genes: CP102263_1_1892 or CP102263_1_3600 or CP102263_1_504 or CP102263_1_821

4. 2-Amino-4-hydroxy-6-(erythro-1,2,3-trihydroxypropyl) dihydropteridine triphosphate phosphohydrolase (alkaline optimum), EC 3.1.3.2, 3.1.3.1
   3 H2O + 7,8-Dihydroneopterin 3'-triphosphate → 2 H+ + 3 Phosphate + Dihydroneopterin  (cytosol)
   Genes: CP102263_1_1892 or CP102263_1_3600 or CP102263_1_504 or CP102263_1_821

5. alkaline phosphatase, EC 3.1.3.2, 3.1.3.1
   H2O + ethylphosphate → Phosphate + Ethanol  (cytosol)
   Genes: CP102263_1_1892 or CP102263_1_3600 or CP102263_1_504 or CP102263_1_821

Genes: CP102263_1_1892, CP102263_1_3600, CP102263_1_504, CP102263_1_821

Subsystem: diethylphosphate degradation